AGORA 1.03 Rhodococcus equi ATCC 33707: Nucleotide interconversion
Organism: Rhodococcus equi ATCC 33707
68 reactions and 45 genes.

1. Adenylate Kinase, EC 2.7.4.3
   AMP + ATP <-> 2 ADP  (cytosol)
   Genes: 525370.3.peg.2881

2. Adentylate Kinase (GTP), EC 2.7.4.10, 2.7.4.4
   AMP + GTP <-> ADP + GDP  (cytosol)
   Genes: 525370.3.peg.2881

3. Adenylate Cyclase, EC 4.6.1.1
   ATP -> 3,5-cyclic AMP(1-) + Diphosphate  (cytosol)
   Genes: ((g.26854.CDS.3945 or g.26854.CDS.4042 or g.26854.CDS.754 or g.26854.CDS.1053)) or ((g.26854.CDS.3945 or g.26854.CDS.4042 or g.26854.CDS.754 or g.26854.CDS.1053))

4. ADPribose Diphosphatase, EC 3.6.1.13
   ADPribose + H2O -> AMP + 2 H+ + alpha-D-Ribose 5-phosphate  (cytosol)
   Genes: g.26854.CDS.1247

5. Adenylyl-Selenate Kinase, EC 2.7.1.25
   Adenylylselenate + ATP -> 3-Phosphoadenylylselenate + ADP + H+  (cytosol)
   Genes: 525370.3.peg.2542

6. Adenylosuccinate Synthase, EC 6.3.4.4
   L-aspartate(1-) + GTP + IMP -> N6-(1,2-Dicarboxyethyl)-AMP + GDP + 2 H+ + phosphate  (cytosol)
   Genes: 525370.3.peg.1330

7. 3, 5-Bisphosphate Nucleotidase, EC 3.1.3.7, 3.1.3.97
   H2O + adenosine 3,5-bismonophosphate(4-) -> AMP + phosphate  (cytosol)
   Genes: unknown gene

8. ATPcytidine 5-Phosphotransferase, EC 2.7.1.213, 2.7.1.48
   ATP + Cytidine -> ADP + CMP + H+  (cytosol)
   Genes: g.26854.CDS.4832

9. cytidine kinase (GTP), EC 2.7.1.213, 2.7.1.48
   Cytidine + GTP -> CMP + GDP + H+  (cytosol)
   Genes: g.26854.CDS.4832

10. Cytidylate Kinase (CMP), EC 2.7.4.14, 2.7.4.25
   ATP + CMP <-> ADP + CDP  (cytosol)
   Genes: g.26854.CDS.1678

11. adenylate kinase (CTP)
   AMP + CTP <-> ADP + CDP  (cytosol)
   Genes: 525370.3.peg.2881

12. Nucleoside-Diphosphate Kinase (ATP:CDP), EC 2.7.4.6
   ATP + CDP <-> ADP + CTP  (cytosol)
   Genes: g.26854.CDS.4785

13. dCTP deaminase, EC 3.5.4.13
   CTP + H2O + H+ -> Ammonium + UTP  (cytosol)
   Genes: g.26854.CDS.155

14. CTP Synthase (NH3), EC 6.3.4.2
   ATP + Ammonium + UTP -> ADP + CTP + 2 H+ + phosphate  (cytosol)
   Genes: ((g.26854.CDS.1344)) or ((g.26854.CDS.1090))

15. UTPcytidine 5-phosphotransferase
   Cytidine + UTP -> CMP + H+ + UDP  (cytosol)
   Genes: g.26854.CDS.4832

16. Nucleoside-Diphosphate Kinase (ATP:UDP), EC 2.7.4.6
   ATP + UDP <-> ADP + UTP  (cytosol)
   Genes: 525370.3.peg.4470

17. Uridine triphosphate:AMP phosphotransferase
   AMP + UTP <-> ADP + UDP  (cytosol)
   Genes: 525370.3.peg.2881

18. Ribonucleoside-Diphosphate Reductase (CDP), EC 1.17.4.1
   CDP + Reduced thioredoxin -> dCDP + H2O + Oxidized thioredoxin  (cytosol)
   Genes: (g.26854.CDS.3557) and (g.26854.CDS.3433) and (g.26854.CDS.3467 or g.26854.CDS.4954)

19. adenylate kinase (dCTP)
   AMP + dCTP <-> ADP + dCDP  (cytosol)
   Genes: 525370.3.peg.2881

20. Cytidylate Kinase (dCMP), EC 2.7.4.13, 2.7.4.14, 2.7.4.25
   ATP + dCMP <-> ADP + dCDP  (cytosol)
   Genes: g.26854.CDS.1678

21. Nucleoside-Diphosphate Kinase (ATP:dCDP), EC 2.7.4.6
   ATP + dCDP <-> ADP + dCTP  (cytosol)
   Genes: g.26854.CDS.4785

22. dCTP deaminase, EC 3.5.4.13
   dCTP + H2O + H+ -> dUTP + Ammonium  (cytosol)
   Genes: g.26854.CDS.155

23. adenylate kinase (dUTP)
   AMP + dUTP <-> ADP + dUDP  (cytosol)
   Genes: 525370.3.peg.2881

24. Nucleoside-Diphosphate Kinase (ATP:dUDP), EC 2.7.4.6
   ATP + dUDP <-> ADP + dUTP  (cytosol)
   Genes: g.26854.CDS.4785

25. ATP:dUMP Phosphotransferase
   ATP + dUMP <-> ADP + dUDP  (cytosol)
   Genes: g.26854.CDS.706

26. Deoxyuridine Phosphorylase, EC 2.4.2.1, 2.4.2.2, 2.4.2.3
   Deoxyuridine + phosphate <-> 2-Deoxy-D-ribose 1-phosphate + uracil  (cytosol)
   Genes: g.26854.CDS.3733

27. IMP Dehydrogenase, EC 1.1.1.205
   H2O + IMP + NAD+ -> H+ + NADH + Xanthosine 5-phosphate  (cytosol)
   Genes: 525370.3.peg.1808 or 525370.3.peg.2952 or 525370.3.peg.2953

28. GMP Synthase, EC 6.3.5.2
   ATP + L-glutamine + H2O + Xanthosine 5-phosphate -> AMP + L-glutamate(1-) + GMP + 2 H+ + Diphosphate  (cytosol)
   Genes: 525370.3.peg.2955

29. Guanylate Kinase (GMP:ATP), EC 2.7.4.8
   ATP + GMP <-> ADP + GDP  (cytosol)
   Genes: ((g.26854.CDS.706)) or ((g.26854.CDS.706))

30. guanylate kinase (GMPdATP), EC 2.7.4.8
   dATP + GMP <-> dADP + GDP  (cytosol)
   Genes: g.26854.CDS.706

31. adenylate kinase (dATP)
   AMP + dATP <-> ADP + dADP  (cytosol)
   Genes: 525370.3.peg.2881

32. Nucleoside-Diphosphate Kinase (ATP:dADP), EC 2.7.4.6
   ATP + dADP <-> ADP + dATP  (cytosol)
   Genes: g.26854.CDS.4785

33. ATP:AMP Phosphotransferase Ec:2.7.4.11
   ATP + dAMP(2-) <-> ADP + dADP  (cytosol)
   Genes: g.26854.CDS.2579

34. 5-Nucleotidase (GMP), EC 3.1.3.5
   GMP + H2O -> Guanosine + phosphate  (cytosol)
   Genes: g.26854.CDS.2246

35. Guanosine ribohydrolase, EC 3.2.2.1, 3.2.2.8
   Guanosine + H2O -> Guanine + D-ribose  (cytosol)
   Genes: g.26854.CDS.4233

36. Guanosine Aminohydrolase, EC 3.5.4.15
   Guanosine + H2O + H+ <-> Ammonium + xanthosine  (cytosol)
   Genes: g.26854.CDS.1458

37. Purine-Nucleoside Phosphorylase (Xanthosine), EC 2.4.2.-, 2.4.2.1
   phosphate + xanthosine <-> alpha-D-Ribose 1-phosphate + Xanthine  (cytosol)
   Genes: g.26854.CDS.3733

38. Purine-Nucleoside Phosphorylase (Adenosine), EC 2.4.2.1
   Adenosine + phosphate <-> Adenine + alpha-D-Ribose 1-phosphate  (cytosol)
   Genes: g.26854.CDS.3733

39. Xanthosine hydrolase, EC 3.2.2.1
   H2O + xanthosine -> D-ribose + Xanthine  (cytosol)
   Genes: g.26854.CDS.4233

40. 5-Nucleotidase (XMP), EC 3.1.3.5
   H2O + Xanthosine 5-phosphate -> phosphate + xanthosine  (cytosol)
   Genes: g.26854.CDS.2246

41. Inosine hydrolase, EC 3.2.2.1, 3.2.2.2, 3.2.2.8
   H2O + Inosine -> Hypoxanthine + D-ribose  (cytosol)
   Genes: g.26854.CDS.4233

42. hypoxanthine dehydrogenase, EC 1.17.1.4
   H2O + Hypoxanthine + NAD+ -> H+ + NADH + Xanthine  (cytosol)
   Genes: g.26854.CDS.2049

43. Nucleoside-Diphosphate Kinase (ATP:GDP), EC 2.7.4.6
   ATP + GDP <-> ADP + GTP  (cytosol)
   Genes: g.26854.CDS.4785

44. 5-Nucleotidase (dAMP), EC 3.1.3.5, 3.1.3.89
   dAMP(2-) + H2O -> 2-deoxyadenosine + phosphate  (cytosol)
   Genes: g.26854.CDS.2246

45. Deoxyadenosine Deaminase, EC 3.5.4.4
   2-deoxyadenosine + H2O + H+ -> Deoxyinosine + Ammonium  (cytosol)
   Genes: g.26854.CDS.3148 or g.26854.CDS.4479

46. 5-Nucleotidase (AMP), EC 3.1.3.5
   AMP + H2O -> Adenosine + phosphate  (cytosol)
   Genes: g.26854.CDS.2246

47. Adenosine Kinase, EC 2.7.1.20, 2.7.1.74
   Adenosine + ATP -> ADP + AMP + H+  (cytosol)
   Genes: ((g.26854.CDS.4470)) or ((g.26854.CDS.1506))

48. Ribonucleoside-Diphosphate Reductase (ADP), EC 1.17.4.1
   ADP + Reduced thioredoxin -> dADP + H2O + Oxidized thioredoxin  (cytosol)
   Genes: (g.26854.CDS.4954 or g.26854.CDS.3467) and (g.26854.CDS.3433) and (g.26854.CDS.3557)

49. Ribonucleoside-Diphosphate Reductase (GDP), EC 1.17.4.1
   GDP + Reduced thioredoxin -> dGDP + H2O + Oxidized thioredoxin  (cytosol)
   Genes: (g.26854.CDS.3467 or g.26854.CDS.4954) and (g.26854.CDS.3557) and (g.26854.CDS.3433)

50. adenylate kinase (dGTP)
   AMP + dGTP <-> ADP + dGDP  (cytosol)
   Genes: 525370.3.peg.2881

51. Deoxyguanylate Kinase (dGMP:ATP), EC 2.7.4.12, 2.7.4.13, 2.7.4.8
   ATP + dGMP <-> ADP + dGDP  (cytosol)
   Genes: ((g.26854.CDS.706)) or ((g.26854.CDS.706))

52. Nucleoside-Diphosphate Kinase (ATP:dGDP), EC 2.7.4.6
   ATP + dGDP <-> ADP + dGTP  (cytosol)
   Genes: g.26854.CDS.4785

53. Nucleoside triphosphate tripolyhydrolase, EC 3.1.5.1
   dGTP + H2O -> Deoxyguanosine + triphosphate(5-)  (cytosol)
   Genes: g.26854.CDS.4923

54. ATP:Deoxyguanosine 5-Phosphotransferase
   ATP + Deoxyguanosine -> ADP + dGMP + H+  (cytosol)

55. 5-Nucleotidase (dGMP), EC 3.1.3.5, 3.1.3.89
   dGMP + H2O -> Deoxyguanosine + phosphate  (cytosol)
   Genes: g.26854.CDS.2246

56. adenylate kinase (Inorganic triphosphate), EC 2.7.4.3
   AMP + triphosphate(5-) <-> ADP + Diphosphate  (cytosol)
   Genes: g.26854.CDS.2579

57. Ribonucleoside-Diphosphate Reductase (UDP), EC 1.17.4.1
   Reduced thioredoxin + UDP -> dUDP + H2O + Oxidized thioredoxin  (cytosol)
   Genes: (g.26854.CDS.3467 or g.26854.CDS.4954) and (g.26854.CDS.3433) and (g.26854.CDS.3557)

58. Sulfate Adenylyltransferase, EC 2.7.7.4
   ATP + H+ + sulfate -> 5-adenylyl sulfate(2-) + Diphosphate  (cytosol)
   Genes: ((g.26854.CDS.4566 or g.26854.CDS.1873 or g.26854.CDS.2593)) or ((g.26854.CDS.2455 or g.26854.CDS.4232 or g.26854.CDS.1636))

59. Adenylyl-Sulfate Kinase, EC 2.7.1.25
   5-adenylyl sulfate(2-) + ATP -> ADP + H+ + Phosphoadenosine phosphosulfate  (cytosol)
   Genes: 525370.3.peg.2542

60. Thymidine Kinase (ATP:Thymidine), EC 2.7.1.145, 2.7.1.21
   ATP + Thymidine -> ADP + dTMP + H+  (cytosol)

61. DTMP Kinase, EC 2.7.4.12, 2.7.4.13, 2.7.4.9
   ATP + dTMP -> ADP + dTDP  (cytosol)
   Genes: g.26854.CDS.4501 or g.26854.CDS.3807

62. adenylate kinase (dTTP)
   AMP + dTTP <-> ADP + dTDP  (cytosol)
   Genes: 525370.3.peg.2881

63. Nucleoside-Diphosphate Kinase (ATP:dTDP), EC 2.7.4.6
   ATP + dTDP <-> ADP + dTTP  (cytosol)
   Genes: g.26854.CDS.4785

64. Nucleoside triphosphate pyrophosphorylase (dttp), EC 3.6.1.19, 3.6.1.9
   dTTP + H2O -> dTMP + H+ + Diphosphate  (cytosol)

65. Thymidylate Synthase, EC 2.1.1.45
   dUMP + 5,10-Methylenetetrahydrofolate -> 7,8-Dihydrofolate + dTMP  (cytosol)
   Genes: g.26854.CDS.3597

66. UMP Kinase, EC 2.7.4.14, 2.7.4.22, 2.7.4.4
   ATP + UMP <-> ADP + UDP  (cytosol)
   Genes: 525370.3.peg.919

67. ITPcytidine 5-phosphotransferase
   Cytidine + ITP(3-) -> CMP + H+ + IDP(3-)  (cytosol)
   Genes: g.26854.CDS.1678

68. Nucleoside-Diphosphate Kinase (ATP:IDP), EC 2.7.4.6
   ATP + IDP(3-) <-> ADP + ITP(3-)  (cytosol)
   Genes: g.26854.CDS.4785